Anaplerotic Reactions in Escherichia coli (genome 562.11317)
Subsystem of BiGGr 562_11317, a genome-scale metabolic model of Escherichia coli (genome 562.11317). It holds 8 reactions and 10 genes.
The model file names no subsystems; reactions are grouped by the subsystem or pathway that their identifiers have in BiGG, VMH, KEGG or MetaCyc, so a group may be only a fragment of its pathway.

reaction | equation | compartment | EC | gene rule | PMID
ICL: Isocitrate lyase | isocitrate(3-) -> glyoxylate + succinate(2-) | cytosol | 4.1.3.1 | MMJEMHGJ_00055 | -
MALS: malate synthase | acetyl-CoA(4-) + glyoxylate + H2O -> coenzyme A(4-) + hydron + (S)-malate(2-) | cytosol | 2.3.3.9 | MMJEMHGJ_00056 | -
ME1: malic enzyme (NAD) | (S)-malate(2-) + NAD(1-) -> CO2 + NADH(2-) + pyruvate | cytosol | 1.1.1.38, 1.1.1.39 | MMJEMHGJ_02596 | -
ME2: malic enzyme (NADP) | (S)-malate(2-) + NADP(3-) -> CO2 + NADPH(4-) + pyruvate | cytosol | 1.1.1.40 | MMJEMHGJ_01586 | -
PPA2: inorganic triphosphatase | H2O + triphosphate(4-) -> hydron + phosphate + diphosphate(3-) | cytosol | 3.6.1.25 | MMJEMHGJ_01544 or MMJEMHGJ_01331 or MMJEMHGJ_01024 | -
IDPh_1: inorganic diphosphatase | H2O + diphosphate(3-) -> hydron + 2 phosphate | cytosol | - | MMJEMHGJ_01331 or MMJEMHGJ_01544 or MMJEMHGJ_04254 | -
PPCK: phosphoenolpyruvate carboxykinase | ATP(4-) + oxaloacetate(2-) -> ADP(3-) + CO2 + phosphonatoenolpyruvate | cytosol | 4.1.1.49 | MMJEMHGJ_00677 | -
PPC: phosphoenolpyruvate carboxylase | CO2 + H2O + phosphonatoenolpyruvate -> hydron + oxaloacetate(2-) + phosphate | cytosol | 4.1.1.31 | MMJEMHGJ_00115 | -

Genes: MMJEMHGJ_01331, MMJEMHGJ_01544, MMJEMHGJ_04254, MMJEMHGJ_00677, MMJEMHGJ_02596, MMJEMHGJ_00055, MMJEMHGJ_00115, MMJEMHGJ_00056, MMJEMHGJ_01586, MMJEMHGJ_01024